AGORA2 Escherichia coli DEC13E: Alanine and aspartate metabolism
Organism: Escherichia coli DEC13E
12 reactions and 18 genes.

1. Alanine Racemase, EC 5.1.1.1
   L-alanine ⇌ D-alanine  (cytosol)
   Genes: 868200.3.1384.peg or 868200.3.4501.peg
   Rhea 20252; KEGG R00401; MetaNetX MNXR95693

2. D-alanine--D-alanine ligase (EC 6.3.2.4)
   2 D-alanine + ATP → ADP + D-Alanyl-D-alanine + proton + hydrogenphosphate  (cytosol)
   MetaNetX MNXR614

3. D-Amino acid dehydrogenase, EC 1.4.99.1
   D-alanine + Flavin adenine dinucleotide oxidized + Water → Flavin adenine dinucleotide reduced + Ammonium + Pyruvate  (cytosol)
   Genes: WP_001266908.1 or BD77_RS16145
   MetaNetX MNXR82105

4. N-Acetyl-L-Aspartate Amidohydrolase, EC 3.5.1.15
   N-acetyl-L-aspartate(2-) + Water → Acetate + L-aspartate  (cytosol)
   Genes: BD77_RS13395
   MetaNetX MNXR101806

5. Argininosuccinate Synthase, EC 6.3.4.5
   L-aspartate + ATP + L-citrulline → AMP + N(omega)-(L-Arginino)succinate + proton + Diphosphate  (cytosol)
   Genes: 868200.3.3594_23.peg
   Rhea 10935; KEGG R01954; MetaNetX MNXR95949

6. Argininosuccinate Lyase, EC 4.3.2.1
   N(omega)-(L-Arginino)succinate ⇌ L-arginine + Fumarate  (cytosol)
   Genes: 868200.3.1342_25.peg or 868200.3.4409_26.peg
   Rhea 24023; KEGG R01086; MetaNetX MNXR95948

7. Asparagine Synthase (Glutamine-Hydrolysing), EC 6.3.5.4
   L-aspartate + ATP + L-glutamine + Water → AMP + L-asparagine + L-glutamate + proton + Diphosphate  (cytosol)
   Genes: 868200.3.660_11.peg
   Rhea 12231; KEGG R00578; MetaNetX MNXR96059

8. L Aspartate ammonia ligase ADP forming
   L-aspartate + ATP + Ammonium ⇌ ADP + L-asparagine + proton + hydrogenphosphate  (cytosol)
   Genes: BD77_RS06860
   MetaNetX MNXR93660

9. L-Asparagine Amidohydrolase / Cyanoamino Acid Metabolism / Nitrogen Metabolism Ec:3.5.1.1 Ec:3.5.1.38
   L-asparagine + Water → L-aspartate + Ammonium  (cytosol)
   Genes: 868200.3.1987_16.peg or 868200.3.3316_15.peg
   MetaNetX MNXR81754

10. asparagine synthetase, EC 6.3.1.1
   L-aspartate + ATP + Ammonium → AMP + L-asparagine + proton + Diphosphate  (cytosol)
   Genes: 868200.3.4191.peg
   MetaNetX MNXR81756

11. L-aspartase, EC 4.3.1.1
   L-aspartate → Fumarate + Ammonium  (cytosol)
   Genes: BD77_RS01195 or WP_001438964.1
   Rhea 16604; KEGG R00490; MetaNetX MNXR96099

12. Aspartate Transaminase, EC 2.6.1.1
   2-Oxoglutarate + L-aspartate ⇌ L-glutamate + Oxaloacetate  (cytosol)
   Genes: 868200.3.1651.peg or 868200.3.4792.peg or 868200.3.999.peg
   Rhea 21827; KEGG R00355; MetaNetX MNXR96079

Genes: 868200.3.1384.peg, 868200.3.4501.peg, 868200.3.1342_25.peg, 868200.3.4409_26.peg, 868200.3.3594_23.peg, 868200.3.660_11.peg, 868200.3.4191.peg, BD77_RS06860, BD77_RS01195, WP_001438964.1, 868200.3.1651.peg, 868200.3.4792.peg, 868200.3.999.peg, WP_001266908.1, BD77_RS16145, BD77_RS13395, 868200.3.1987_16.peg, 868200.3.3316_15.peg